One subsystem of KBase model GCF_000022565.1, a genome-scale metabolic model of Acidobacterium capsulatum ATCC 51196: 3 reactions and 1 gene.
The model file names no subsystems; reactions are grouped by the subsystem or pathway that their identifiers have in BiGG, VMH, KEGG or MetaCyc, so a group may be only a fragment of its pathway.

- APS + trdrd => AMP + H+ + Sulfite + trdox in the cytosol. AMP,sulfite:thioredoxin-disulfide oxidoreductase(adenosine-5'-phosphosulfate-forming) (EC 1.8.4.10), encoded by ACP_RS08640. KEGG R07176.
- 3-phosphoadenylylsulfate + trdrd => Adenosine 3-5-bisphosphate + H+ + Sulfite + trdox in the cytosol. adenosine 3',5'-bisphosphate,sulfite:oxidized-thioredoxin oxidoreductase (3'-phosphoadenosine-5'-phosphosulfate -forming) (EC 1.8.4.8), encoded by ACP_RS08640. KEGG R02021.
- NH3 + H+ + 2-Oxobutyrate + H2S => H2O + Homocysteine in the cytosol. L-homocysteine hydrogen-sulfide-lyase (deaminating; 2-oxobutanoate-forming) (EC 4.4.1.2), no gene assigned. KEGG R01283.

Subsystem: Sulfur metabolism